Reactions with no subsystem in Bacteroides thetaiotaomicron (strain ATCC 29148 / DSM 2079 / NCTC 10582 / E50 / VPI-5482) (part 2 of 5)
Subsystem of Path2Models BMID000000141726, a genome-scale metabolic model of Bacteroides thetaiotaomicron (strain ATCC 29148 / DSM 2079 / NCTC 10582 / E50 / VPI-5482). It holds 588 reactions and 665 genes.

- UDP + a reduced NrdH glutaredoxin-like protein ⇌ H2O + dUDP + an oxidized NrdH glutaredoxin-like protein in the intracellular. MNXR63986_i (EC 1.17.4.-), encoded by MetaCyc_GJXV_2186_MONOMER.
- H2O + dGDP + an oxidized NrdH glutaredoxin-like protein ⇌ GDP(2-) + a reduced NrdH glutaredoxin-like protein in the intracellular. MNXR63988_i (EC 1.17.4.-), encoded by MetaCyc_GJXV_2186_MONOMER.
- H2O + dADP + an oxidized NrdH glutaredoxin-like protein ⇌ ADP + a reduced NrdH glutaredoxin-like protein in the intracellular. MNXR63987_i (EC 1.17.4.-), encoded by MetaCyc_GJXV_2186_MONOMER.
- H(+) + CoA + succinate(2-) + GTP ⇌ GDP(2-) + phosphate + succinyl-CoA in the intracellular. MNXR64188_i (EC 6.2.1.4), encoded by MetaCyc_GJXV_796_MONOMER or MetaCyc_GJXV_797_MONOMER.
- ADP + phosphate + succinyl-CoA ⇌ CoA + succinate(2-) + ATP in the intracellular. MNXR64187_i (EC 6.2.1.5), encoded by MetaCyc_GJXV_796_MONOMER or MetaCyc_GJXV_797_MONOMER.
- H(+) + succinate(2-) + Iminoaspartate ⇌ L-aspartate(1-) + fumarate(2-) in the intracellular. MNXR55084_i (EC 1.4.3.-, 1.4.3.16), encoded by MetaCyc_GJXV_3248_MONOMER.
- H(+) + canavaninosuccinate + diphosphate(3-) + AMP ⇌ O-ureidohomoserine + ATP + L-aspartate(1-) in the intracellular. MNXR20784_i (EC 6.3.4.5), encoded by MetaCyc_GJXV_3828_MONOMER.
- carbamoyl phosphate(2-) + L-canaline ⇌ O-ureidohomoserine + phosphate in the intracellular. MNXR23556_i (EC 2.1.3.-), encoded by MetaCyc_GJXV_3783_MONOMER.
- L-canavanine + fumarate(2-) ⇌ canavaninosuccinate in the intracellular. MNXR22505_i (EC 4.3.2.1), encoded by MetaCyc_GJXV_3799_MONOMER.
- succinate(2-) + a menaquinone ⇌ a menaquinol + fumarate(2-) in the intracellular. MNXR52112_i (EC 1.3.5.4), encoded by MetaCyc_GJXV_3248_MONOMER.
- a menaquinol + oxaloacetate ⇌ a menaquinone + (S)-malate in the intracellular. MNXR52452_i (EC 1.1.5.4), no gene assigned.
- protoporphyrinogen(2-) + 3 a menaquinone ⇌ 3 a menaquinol + Protoporphyrin in the intracellular. MNXR63934_i (EC 1.3.5.3), no gene assigned.
- 2 H(+) + H2 + a menaquinone ⇌ 2 H(+) + a menaquinol in the intracellular. MNXR63898_i (EC 1.12.99.6), encoded by MetaCyc_GJXV_1867_MONOMER or MetaCyc_GJXV_3538_MONOMER.
- a quinone + (S)-malate ⇌ a quinol + oxaloacetate in the intracellular. MNXR37177_i (EC 1.1.5.4), encoded by MetaCyc_GJXV_2558_MONOMER or MetaCyc_GJXV_3987_MONOMER.
- H2O + oxaloacetate + propanoyl-CoA ⇌ H(+) + CoA + (2S,3S)-2-methylcitrate(3-) in the intracellular. MNXR61478_i (EC 2.3.3.5), encoded by MetaCyc_GJXV_2110_MONOMER.
- oxaloacetate + phosphate ⇌ bicarbonate + phosphoenolpyruvate in the intracellular. MNXR6776_i (EC 4.1.1.31), no gene assigned.
- 2 H(+) + carbamoyl phosphate(2-) + 2 ADP + phosphate ⇌ NH4(+) + 2 ATP + bicarbonate in the intracellular. R07641 (EC 6.3.4.16, 6.3.5.5), encoded by MetaCyc_GJXV_3439_MONOMER or MetaCyc_GJXV_3940_MONOMER or MetaCyc_GJXV_558_MONOMER.
- H(+) + ADP + phosphate + malonyl-CoA ⇌ acetyl-CoA(4-) + ATP + bicarbonate in the intracellular. MNXR61852_i (EC 6.4.1.2), encoded by MetaCyc_GJXV_1479_MONOMER or MetaCyc_GJXV_1719_MONOMER or MetaCyc_GJXV_1956_MONOMER.
- H(+) + ADP + phosphate + (S)-methylmalonyl-CoA ⇌ ATP + bicarbonate + propanoyl-CoA in the intracellular. MNXR62080_i (EC 6.4.1.3), encoded by MetaCyc_GJXV_1479_MONOMER or MetaCyc_GJXV_1719_MONOMER or MetaCyc_GJXV_1956_MONOMER.
- H(+) + a carboxylated-biotinylated [BCCP dimer] + ADP + phosphate ⇌ ATP + bicarbonate + a biotinylated [BCCP dimer] in the intracellular. MNXR20175_i (EC 6.3.4.14), encoded by MetaCyc_GJXV_1478_MONOMER.
- 2 a biotinylated [BCCP monomer] ⇌ a biotinylated [BCCP dimer] in the intracellular. MNXR22800_i, no gene assigned.
- a biotinylated [BCCP dimer] + malonyl-CoA ⇌ a carboxylated-biotinylated [BCCP dimer] + acetyl-CoA(4-) in the intracellular. MNXR63875_i (EC 6.4.1.2), no gene assigned.
- CoA + 6-O-acetyl-beta-D-galactoside ⇌ acetyl-CoA(4-) + a beta-D-galactoside in the intracellular. Acyl-CoA:beta-D-galactoside 6-acetyltransferase (EC 2.3.1.18), encoded by MetaCyc_GJXV_389_MONOMER or MetaCyc_GJXV_390_MONOMER.
- H2O + a beta-D-galactoside ⇌ beta-D-galactose + a non galactosylated galactose acceptor in the intracellular. MNXR61701_i (EC 3.2.1.23), encoded by MetaCyc_GJXV_291_MONOMER or MetaCyc_GJXV_463_MONOMER or MetaCyc_GJXV_765_MONOMER or MetaCyc_GJXV_1001_MONOMER or MetaCyc_GJXV_1010_MONOMER or MetaCyc_GJXV_1011_MONOMER or MetaCyc_GJXV_1014_MONOMER or MetaCyc_GJXV_1658_MONOMER or MetaCyc_GJXV_1801_MONOMER or MetaCyc_GJXV_1809_MONOMER or MetaCyc_GJXV_2231_MONOMER or MetaCyc_GJXV_2232_MONOMER or MetaCyc_GJXV_2734_MONOMER or MetaCyc_GJXV_2985_MONOMER or MetaCyc_GJXV_3032_MONOMER or MetaCyc_GJXV_3156_MONOMER or MetaCyc_GJXV_3178_MONOMER or MetaCyc_GJXV_3243_MONOMER or MetaCyc_GJXV_3358_MONOMER or MetaCyc_GJXV_3405_MONOMER or MetaCyc_GJXV_3579_MONOMER or MetaCyc_GJXV_3720_MONOMER or MetaCyc_GJXV_4128_MONOMER or MetaCyc_GJXV_4230_MONOMER or MetaCyc_GJXV_4234_MONOMER or MetaCyc_GJXV_4238_MONOMER or MetaCyc_GJXV_4259_MONOMER or MetaCyc_GJXV_4319_MONOMER or MetaCyc_GJXV_4749_MONOMER or MetaCyc_GJXV_4767_MONOMER.
- H2O + alpha-lactose ⇌ beta-D-glucose + beta-D-galactose in the intracellular. MNXR61892_i (EC 3.2.1.108, 3.2.1.23), encoded by MetaCyc_GJXV_291_MONOMER or MetaCyc_GJXV_463_MONOMER or MetaCyc_GJXV_765_MONOMER or MetaCyc_GJXV_1001_MONOMER or MetaCyc_GJXV_1010_MONOMER or MetaCyc_GJXV_1011_MONOMER or MetaCyc_GJXV_1014_MONOMER or MetaCyc_GJXV_1658_MONOMER or MetaCyc_GJXV_1801_MONOMER or MetaCyc_GJXV_1809_MONOMER or MetaCyc_GJXV_2231_MONOMER or MetaCyc_GJXV_2232_MONOMER or MetaCyc_GJXV_2734_MONOMER or MetaCyc_GJXV_2985_MONOMER or MetaCyc_GJXV_3032_MONOMER or MetaCyc_GJXV_3156_MONOMER or MetaCyc_GJXV_3178_MONOMER or MetaCyc_GJXV_3243_MONOMER or MetaCyc_GJXV_3358_MONOMER or MetaCyc_GJXV_3405_MONOMER or MetaCyc_GJXV_3579_MONOMER or MetaCyc_GJXV_3720_MONOMER or MetaCyc_GJXV_4128_MONOMER or MetaCyc_GJXV_4230_MONOMER or MetaCyc_GJXV_4234_MONOMER or MetaCyc_GJXV_4238_MONOMER or MetaCyc_GJXV_4259_MONOMER or MetaCyc_GJXV_4319_MONOMER or MetaCyc_GJXV_4749_MONOMER or MetaCyc_GJXV_4767_MONOMER.
- H2O + beta-melibiose ⇌ beta-D-glucose + alpha-D-galactose in the intracellular. MNXR20123_i (EC 3.2.1.22), encoded by MetaCyc_GJXV_65_MONOMER or MetaCyc_GJXV_2712_MONOMER or MetaCyc_GJXV_2914_MONOMER or MetaCyc_GJXV_3129_MONOMER or MetaCyc_GJXV_3195_MONOMER or MetaCyc_GJXV_3197_MONOMER or MetaCyc_GJXV_3658_MONOMER or MetaCyc_GJXV_4235_MONOMER.
- beta-D-glucose + a 1,4-β-D-glucan ⇌ a 1,4-β-D-glucan in the intracellular. MNXR19791_i (EC 3.2.1.74), encoded by MetaCyc_GJXV_1811_MONOMER or MetaCyc_GJXV_1813_MONOMER or MetaCyc_GJXV_1910_MONOMER or MetaCyc_GJXV_2917_MONOMER or MetaCyc_GJXV_3073_MONOMER or MetaCyc_GJXV_3365_MONOMER or MetaCyc_GJXV_3633_MONOMER.
- beta-D-glucose + a non glucosylated glucose acceptor ⇌ beta-D-glucoside + H2O in the intracellular. MNXR49061_i (EC 3.2.1.21), encoded by MetaCyc_GJXV_1811_MONOMER or MetaCyc_GJXV_1813_MONOMER or MetaCyc_GJXV_1910_MONOMER or MetaCyc_GJXV_2917_MONOMER or MetaCyc_GJXV_3073_MONOMER or MetaCyc_GJXV_3365_MONOMER or MetaCyc_GJXV_3633_MONOMER.
- H(+) + H2O + DIMBOA beta-D-glucoside ⇌ H(+) + beta-D-glucose + DIMBOA in the intracellular. MNXR63315_i (EC 3.2.1.-), encoded by MetaCyc_GJXV_1811_MONOMER or MetaCyc_GJXV_1813_MONOMER or MetaCyc_GJXV_1910_MONOMER or MetaCyc_GJXV_2917_MONOMER or MetaCyc_GJXV_3073_MONOMER or MetaCyc_GJXV_3365_MONOMER or MetaCyc_GJXV_3633_MONOMER.
- beta-D-glucose + a debranched limit dextrin ⇌ a limit dextrin with short branches + H2O in the intracellular. MNXR19762_i (EC 3.2.1.33), encoded by MetaCyc_GJXV_4383_MONOMER.
- limit dextrin ⇌ a limit dextrin with short branches in the intracellular. MNXR63669_i (EC 2.4.1.25), encoded by MetaCyc_GJXV_2187_MONOMER or MetaCyc_GJXV_4383_MONOMER.
- H2O + beta-D-glucosyl-(1<->1)-ceramide ⇌ N-acylsphingosine + beta-D-glucose in the intracellular. MNXR9813_i (EC 3.2.1.45, 3.2.1.62), encoded by MetaCyc_GJXV_3377_MONOMER.
- beta-D-glucose + alpha-maltoheptaose ⇌ alpha-maltohexaose + beta-maltose in the intracellular. MNXR39733_i, encoded by MetaCyc_GJXV_2187_MONOMER or MetaCyc_GJXV_4383_MONOMER.
- CoA + 1-O-acetylmaltose ⇌ acetyl-CoA(4-) + beta-maltose in the intracellular. MNXR37180_i (EC 2.3.1.79), encoded by MetaCyc_GJXV_3944_MONOMER.
- starch + H2O ⇌ D-glucopyranose + linear maltodextrin + beta-maltose in the intracellular. MNXR62565_i (EC 3.2.1.-), encoded by MetaCyc_GJXV_782_MONOMER or MetaCyc_GJXV_3764_MONOMER or MetaCyc_GJXV_3770_MONOMER or MetaCyc_GJXV_4385_MONOMER.
- H2O + glycogen ⇌ linear maltodextrin in the intracellular. MNXR63227_i (EC 3.2.1.68), encoded by MetaCyc_GJXV_4772_MONOMER.
- linear maltodextrin ⇌ a maltooligosyl-trehalose in the intracellular. MNXR61837_i (EC 5.4.99.15), no gene assigned.
- alpha,alpha-trehalose + linear maltodextrin ⇌ a maltooligosyl-trehalose in the intracellular. MNXR61690_i (EC 3.2.1.141), encoded by MetaCyc_GJXV_782_MONOMER or MetaCyc_GJXV_3764_MONOMER or MetaCyc_GJXV_3770_MONOMER or MetaCyc_GJXV_4385_MONOMER.
- linear maltodextrin + alpha-D-glucose ⇌ linear maltodextrin + beta-maltose in the intracellular. MNXR62566_i (EC 2.4.1.25), encoded by MetaCyc_GJXV_2187_MONOMER or MetaCyc_GJXV_4383_MONOMER.
- beta-D-glucose + alpha-maltotetraose ⇌ alpha-maltotriose + beta-maltose in the intracellular. MNXR39730_i (EC 2.4.1.25), encoded by MetaCyc_GJXV_2187_MONOMER or MetaCyc_GJXV_4383_MONOMER.
- starch + H2O ⇌ glucose + beta-maltose in the intracellular. MNXR61672_i (EC 3.2.1.1), encoded by MetaCyc_GJXV_782_MONOMER or MetaCyc_GJXV_3764_MONOMER or MetaCyc_GJXV_3770_MONOMER or MetaCyc_GJXV_4385_MONOMER or MetaCyc_GJXV_4773_MONOMER.
- H2O + pullulans ⇌ alpha-maltotriose in the intracellular. MNXR59098_i (EC 3.2.1.135, 3.2.1.41, 3.2.1.54), encoded by MetaCyc_GJXV_1695_MONOMER or MetaCyc_GJXV_4772_MONOMER.
- D-glucopyranose ⇌ keto-D-fructose in the intracellular. MNXR61962_i (EC 5.3.1.5), encoded by MetaCyc_GJXV_802_MONOMER.
- H(+) + ADP + beta-D-fructofuranose 6-phosphate(2-) ⇌ keto-D-fructose + ATP in the intracellular. MNXR37417_i (EC 2.7.1.4), encoded by MetaCyc_GJXV_1790_MONOMER or MetaCyc_GJXV_3370_MONOMER.
- H(+) + NADH(2-) + keto-D-fructose ⇌ D-glucitol + NAD(+) in the intracellular. MNXR21907_i (EC 1.1.1.14), encoded by MetaCyc_GJXV_3683_MONOMER or MetaCyc_GJXV_4504_MONOMER.
- H(+) + NADH(2-) ⇌ NAD(+) + H2 in the intracellular. Hydrogen:NAD+ oxidoreductase (EC 1.12.1.2, 1.8.1.15), encoded by MetaCyc_GJXV_1867_MONOMER or MetaCyc_GJXV_3538_MONOMER.
- 2 H(+) + a reduced hydrogenase 3 ⇌ an oxidized hydrogenase 3 + H2 in the intracellular. MNXR62576_i, encoded by MetaCyc_GJXV_1867_MONOMER or MetaCyc_GJXV_3538_MONOMER.
- H(+) + a reduced hydrogenase 3 + CO(2) ⇌ an oxidized hydrogenase 3 + formate in the intracellular. MNXR22038_i, no gene assigned.
- H2O + formyl-L-methionyl peptide ⇌ H(+) + formate + methionyl peptide in the intracellular. Formyl-L-methionyl peptide amidohydrolase (EC 3.5.1.88), encoded by MetaCyc_GJXV_421_MONOMER.
- H(+) + N(2)-formyl-N(1)-(5-phospho-D-ribosyl)glycinamide(2-) + ADP + phosphate ⇌ ATP + formate + N(1)-(5-phospho-D-ribosyl)glycinamide(1-) in the intracellular. glycinamide ribonucleotide transformylase (EC 2.1.2.-), encoded by MetaCyc_GJXV_712_MONOMER or MetaCyc_GJXV_2946_MONOMER or MetaCyc_GJXV_3425_MONOMER.
- H2O + GTP ⇌ H(+) + formate + 7,8-dihydroneopterin 3'-triphosphate(4-) in the intracellular. GTP 7,8-8,9-dihydrolase (EC 3.5.4.16), encoded by MetaCyc_GJXV_4007_MONOMER.
- 2 H(+) + reduced ferredoxin ⇌ oxidized ferredoxin + H2 in the intracellular. hydrogen:ferredoxin oxidoreductase (EC 1.12.7.2, 1.12.99.-), encoded by MetaCyc_GJXV_1867_MONOMER or MetaCyc_GJXV_3538_MONOMER.
- 3 H(+) + NH4(+) + 2 reduced ferredoxin + 2-oxoglutarate ⇌ 2 oxidized ferredoxin + H2O + L-glutamate in the intracellular. L-glutamate:ferredoxin oxidoreductase (deaminating) (EC 1.4.7.1), encoded by MetaCyc_GJXV_554_MONOMER or MetaCyc_GJXV_555_MONOMER or MetaCyc_GJXV_4390_MONOMER.
- CO(2) + reduced ferredoxin + indol-3-ylacetyl-CoA(4-) ⇌ CoA + oxidized ferredoxin + 3-(indol-3-yl)pyruvate in the intracellular. 3-(indol-3-yl)pyruvate:ferredoxin oxidoreductase (decarboxylating,CoA-indole-acetylating) (EC 1.2.7.8), encoded by MetaCyc_GJXV_430_MONOMER.
- 5 H(+) + NADH(2-) + 2 reduced ferredoxin ⇌ 2 oxidized ferredoxin + NAD(+) + 2 H2 in the intracellular. hydrogen:NAD+, ferredoxin oxidoreductase (EC 1.12.1.4), encoded by MetaCyc_GJXV_1867_MONOMER or MetaCyc_GJXV_3538_MONOMER.
- CO(2) + 2 reduced ferredoxin + succinyl-CoA ⇌ CoA + 2 oxidized ferredoxin + 2-oxoglutarate in the intracellular. MNXR61480_i (EC 1.2.7.3), encoded by MetaCyc_GJXV_2900_MONOMER.
- H(+) + 2-oxoglutarate ⇌ CO(2) + 4-oxobutanoate in the intracellular. 2-Oxoglutarate carboxy-lyase (EC 4.1.1.71), encoded by MetaCyc_GJXV_4784_MONOMER.
- 2 H(+) + 2-Methyl-4-amino-5-hydroxymethylpyrimidine diphosphate + 2-(2-carboxy-4-methylthiazol-5-yl)ethyl phosphate ⇌ diphosphate(3-) + CO(2) + thiamine(1+) monophosphate(2-) in the intracellular. MNXR62640_i (EC 2.5.1.3), encoded by MetaCyc_GJXV_654_MONOMER.
- H(+) + pyruvate ⇌ CO(2) + acetaldehyde in the intracellular. pyruvate carboxy-lyase (acetaldehyde-forming) (EC 4.1.1.1, 4.1.1.7, 4.1.1.72, 4.1.1.74, 4.1.1.82), encoded by MetaCyc_GJXV_4495_MONOMER.
- 4-fluoro-L-threonine zwitterion + acetaldehyde ⇌ L-threonine zwitterion + fluoroacetaldehyde in the intracellular. fluoroacetaldehyde:L-threonine aldehydetransferase (EC 2.2.1.8), no gene assigned.
- H2O + fluoroacetaldehyde + NAD(+) ⇌ 2 H(+) + NADH(2-) + fluoroacetate in the intracellular. fluoroacetaldehyde:NAD+ oxidoreductase (EC 1.2.1.69), no gene assigned.
- 2 H(+) + NADH(2-) + urate ⇌ 9H-xanthine + H2O + NAD(+) in the intracellular. MNXR26379_i (EC 1.17.1.4), no gene assigned.
- H(+) + NADH(2-) + L-sorbopyranose ⇌ L-iditol + NAD(+) in the intracellular. L-iditol:NAD+ 2-oxidoreductase (EC 1.1.1.14), encoded by MetaCyc_GJXV_3683_MONOMER or MetaCyc_GJXV_4504_MONOMER.
- H(+) + NADH(2-) + lipoamide ⇌ (R)-dihydrolipoamide + NAD(+) in the intracellular. Dihydrolipoamide:NAD+ oxidoreductase (EC 1.8.1.4), encoded by MetaCyc_GJXV_310_MONOMER or MetaCyc_GJXV_3250_MONOMER.
- CoA + 2-oxoglutarate + NAD(+) ⇌ NADH(2-) + CO(2) + succinyl-CoA in the intracellular. MNXR61625_i, encoded by MetaCyc_GJXV_312_MONOMER.
- CoA + O-succinyl-L-homoserinate(1-) ⇌ L-homoserine zwitterion + succinyl-CoA in the intracellular. MNXR61980_i (EC 2.3.1.46), encoded by MetaCyc_GJXV_2455_MONOMER.
- (R)-methylmalonyl-CoA ⇌ succinyl-CoA in the intracellular. MNXR62033_i (EC 5.4.99.2), encoded by MetaCyc_GJXV_2131_MONOMER or MetaCyc_GJXV_2130_MONOMER.
- H(+) + a [2-oxoglutarate dehydrogenase E2 protein] N6-dihydrolipoyl-L-lysine + succinyl-CoA ⇌ CoA + a [2-oxoglutarate dehydrogenase E2 protein] N6-S-succinyldihydrolipoyl-L-lysine in the intracellular. MNXR63852_i (EC 2.3.1.61), encoded by MetaCyc_GJXV_312_MONOMER.
- 2 H(+) + a [2-oxoglutarate dehydrogenase E2 protein] N6-lipoyl-L-lysine + 2-oxoglutarate ⇌ a [2-oxoglutarate dehydrogenase E2 protein] N6-S-succinyldihydrolipoyl-L-lysine + CO(2) in the intracellular. MNXR19607_i (EC 1.2.4.2), encoded by MetaCyc_GJXV_4495_MONOMER or MetaCyc_GJXV_4784_MONOMER.
- H(+) + a 2-oxocarboxylate ⇌ CO(2) + aldehyde in the intracellular. 2-oxo-acid carboxy-lyase (aldehyde-forming) (EC 4.1.1.1), encoded by MetaCyc_GJXV_4495_MONOMER.
- D-threo-isocitrate(3-) + NAD(+) ⇌ NADH(2-) + CO(2) + 2-oxoglutarate in the intracellular. MNXR3068_i (EC 1.1.1.286, 1.1.1.41), encoded by MetaCyc_GJXV_2111_MONOMER.
- D-threo-isocitrate(3-) + NADP(+) ⇌ CO(2) + 2-oxoglutarate + NADPH in the intracellular. MNXR3069_i (EC 1.1.1.42), encoded by MetaCyc_GJXV_2111_MONOMER.
- H(+) + 1,4-dihydroxy-2-naphthoate + all-trans-Octaprenyl diphosphate ⇌ diphosphate(3-) + CO(2) + 2-demethylmenaquinol-8 in the intracellular. MNXR55224_i (EC 2.5.1.74), encoded by MetaCyc_GJXV_2053_MONOMER.
- H(+) + (S)-methylmalonyl-CoA ⇌ CO(2) + propanoyl-CoA in the intracellular. MNXR62031_i (EC 4.1.1.41), encoded by MetaCyc_GJXV_1479_MONOMER or MetaCyc_GJXV_1719_MONOMER or MetaCyc_GJXV_1956_MONOMER.
- H(+) + NADH(2-) + acetyl-CoA(4-) + NADPH + malonyl-CoA ⇌ CoA + CO(2) + acyl-CoA + NADP(+) + NAD(+) in the intracellular. MNXR61944_i (EC 2.3.1.86), encoded by MetaCyc_GJXV_2842_MONOMER.
- diphosphate(3-) + AMP + acyl-CoA ⇌ CoA + ATP + oleate in the intracellular. MNXR22988_i (EC 6.2.1.3), encoded by MetaCyc_GJXV_692_MONOMER or MetaCyc_GJXV_1246_MONOMER or MetaCyc_GJXV_2195_MONOMER or MetaCyc_GJXV_3616_MONOMER.
- CoA + 3-methyl-2-oxobutanoate + NAD(+) ⇌ NADH(2-) + CO(2) + isobutyryl-CoA in the intracellular. 3-methyl-2-oxobutanoate:NAD+ oxidoreductase (CoA-mehtylpropanoylating) (EC 1.2.1.25), encoded by MetaCyc_GJXV_313_MONOMER.
- NADH(2-) + 3-ammonio-2-oxopropyl phosphate(1-) + CO(2) ⇌ 4-(phosphonooxy)-L-threonine + NAD(+) in the intracellular. 4-(phosphonooxy)threonine:NAD oxidoreductase (EC 1.1.1.262), encoded by MetaCyc_GJXV_4454_MONOMER.
- H2O + 2 NAD(+) + UDP-N-acetyl-alpha-D-mannosamine ⇌ 3 H(+) + 2 NADH(2-) + UDP-N-acetyl-beta-D-mannosaminouronate in the intracellular. MNXR64215_i (EC 1.1.1.-), encoded by MetaCyc_GJXV_604_MONOMER or MetaCyc_GJXV_3008_MONOMER.
- H(+) + NADH(2-) + oxalatosuccinate(3-) ⇌ D-threo-isocitrate(3-) + NAD(+) in the intracellular. MNXR5767_i (EC 1.1.1.-, 1.1.1.41), encoded by MetaCyc_GJXV_2111_MONOMER.
- H2O + cis-aconitate(3-) ⇌ D-threo-isocitrate(3-) in the intracellular. MNXR444_i (EC 4.2.1.3), encoded by MetaCyc_GJXV_2112_MONOMER.
- H(+) + oxalatosuccinate(3-) + NADPH ⇌ D-threo-isocitrate(3-) + NADP(+) in the intracellular. MNXR5632_i (EC 1.1.1.-, 1.1.1.42), encoded by MetaCyc_GJXV_2111_MONOMER.
- H(+) + NADPH + 5-dehydro-D-gluconate ⇌ L-idonate + NADP(+) in the intracellular. MNXR6719_i (EC 1.1.1.128, 1.1.1.264), encoded by MetaCyc_GJXV_3683_MONOMER.
- H(+) + 3-oxo-Delta(4)-steroid + NADPH ⇌ a 3-oxo-5-α-steroid + NADP(+) in the intracellular. MNXR61469_i (EC 1.3.1.22), encoded by MetaCyc_GJXV_2108_MONOMER.
- H(+) + NADPH + 5-dehydro-D-gluconate ⇌ D-gluconate + NADP(+) in the intracellular. D-Gluconate:NADP+ 5-oxidoreductase (EC 1.1.1.69), encoded by MetaCyc_GJXV_3297_MONOMER.
- H(+) + a trans-2-enoyl-[acyl-carrier protein] + NADPH ⇌ NADP(+) + acyl-[acyl-carrier protein] in the intracellular. Acyl-[acyl-carrier protein]:NADP+ oxidoreductase (EC 1.3.1.10, 1.3.1.39), encoded by MetaCyc_GJXV_4266_MONOMER.
- H(+) + NADH(2-) + a trans-2-enoyl-[acyl-carrier protein] ⇌ NAD(+) + acyl-[acyl-carrier protein] in the intracellular. acyl-[acyl-carrier-protein]:NAD+ oxidoreductase (EC 1.3.1.9), encoded by MetaCyc_GJXV_4266_MONOMER.
- H2O + acyl-[acyl-carrier protein] ⇌ fatty acid anion + holo-[acyl-carrier protein] in the intracellular. MNXR63417_i (EC 3.1.2.14), encoded by MetaCyc_GJXV_2115_MONOMER.
- H2O + monocarboxylic acid amide ⇌ H(+) + NH4(+) + fatty acid anion in the intracellular. Monocarboxylic acid amide amidohydrolase (EC 3.5.1.4), encoded by MetaCyc_GJXV_3687_MONOMER.
- H(+) + 2-iminoacetate + H2O ⇌ NH4(+) + glyoxylate in the intracellular. MNXR62931_i (EC 1.4.3.19), no gene assigned.
- H(+) + NH4(+) ⇌ NH4(+) in the intracellular. MNXR24226_i, no gene assigned.
- 7 H(+) + nitrite + 6 a reduced cytochrome c552 ⇌ 6 an oxidized cytochrome c552 + NH4(+) + 2 H2O in the intracellular. MNXR24220_i (EC 1.7.2.2), encoded by MetaCyc_GJXV_1446_MONOMER.
- 7 H(+) + nitrite + 6 a reduced c-type cytochrome ⇌ NH4(+) + 2 H2O + 6 ferricytochrome c in the intracellular. MNXR61471_i (EC 1.7.2.2), encoded by MetaCyc_GJXV_1446_MONOMER.
- 2 a reduced c-type cytochrome + L-glutamine residue ⇌ an ubiquinol + 2 ferricytochrome c in the intracellular. MNXR61449_i (EC 1.10.2.2), no gene assigned.
- H(+) + NADH(2-) + L-glutamine residue ⇌ an ubiquinol + NAD(+) in the intracellular. MNXR63912_i (EC 1.6.5.3, 1.6.5.9), encoded by MetaCyc_GJXV_1566_MONOMER or MetaCyc_GJXV_4141_MONOMER or MetaCyc_GJXV_4143_MONOMER or MetaCyc_GJXV_4144_MONOMER or MetaCyc_GJXV_4145_MONOMER.
- 5 H(+) + NADH(2-) + L-glutamine residue ⇌ 4 H(+) + an ubiquinol + NAD(+) in the intracellular. MNXR62045_i (EC 1.6.5.3), encoded by MetaCyc_GJXV_124_MONOMER or MetaCyc_GJXV_125_MONOMER or MetaCyc_GJXV_126_MONOMER or MetaCyc_GJXV_1566_MONOMER or MetaCyc_GJXV_4141_MONOMER or MetaCyc_GJXV_4143_MONOMER or MetaCyc_GJXV_4144_MONOMER or MetaCyc_GJXV_4145_MONOMER.
- 4 H(+) + 2 H2O + 2 L-glutamine residue ⇌ 4 H(+) + 2 an ubiquinol + dioxygen in the intracellular. MNXR63906_i (EC 1.10.3.-), encoded by MetaCyc_GJXV_1229_MONOMER or MetaCyc_GJXV_1230_MONOMER.
- 5 H(+) + 2 H2O + 2 L-glutamine residue ⇌ 5 H(+) + 2 an ubiquinol + dioxygen in the intracellular. MNXR62587_i (EC 1.10.3.10, 1.10.3.11), encoded by MetaCyc_GJXV_1229_MONOMER or MetaCyc_GJXV_1230_MONOMER.
- (S)-dihydroorotate + L-glutamine residue ⇌ an ubiquinol + orotate in the intracellular. MNXR63948_i (EC 1.3.5.2, 1.3.99.11), encoded by MetaCyc_GJXV_1027_MONOMER.
- L-glutamine residue + sn-glycerol 3-phosphate(2-) ⇌ an ubiquinol + glycerone phosphate in the intracellular. MNXR63900_i (EC 1.1.5.3), no gene assigned.
- H2O + pyruvate + L-glutamine residue ⇌ CO(2) + an ubiquinol + acetate in the intracellular. MNXR62394_i (EC 1.2.5.1), encoded by MetaCyc_GJXV_1853_MONOMER or MetaCyc_GJXV_1855_MONOMER.
- succinate(2-) + L-glutamine residue ⇌ an ubiquinol + fumarate(2-) in the intracellular. MNXR64189_i (EC 1.3.5.1), encoded by MetaCyc_GJXV_3118_MONOMER.
- H2O + 13-sophorosyloxydocosanoate 6',6''-diacetate ⇌ H(+) + acetate + 13-[O(2')-β-D-glucopyranosyl-β-D-glucopyranosyloxy]docosanoate O(6'')-acetate in the intracellular. MNXR61935_i (EC 3.1.1.6), encoded by MetaCyc_GJXV_153_MONOMER.
- H(+) + acetate + L-methionine zwitterion ⇌ methanethiol + O-acetyl-L-homoserine zwitterion in the intracellular. O-acetyl-L-homoserine:methanethiol 3-amino-3-carboxypropyltransferase (EC 2.5.1.49, 4.2.99.10), encoded by MetaCyc_GJXV_1962_MONOMER or MetaCyc_GJXV_2429_MONOMER.
- H(+) + pyruvate + a [pyruvate dehydrogenase E2 protein] N6-lipoyl-L-lysine ⇌ CO(2) + a [pyruvate dehydrogenase E2 protein] N6-S-acetyldihydrolipoyl-L-lysine in the intracellular. MNXR24112_i (EC 1.2.4.1), encoded by MetaCyc_GJXV_1853_MONOMER or MetaCyc_GJXV_1855_MONOMER.
- Thiamine diphosphate + a [pyruvate dehydrogenase E2 protein] N6-S-acetyldihydrolipoyl-L-lysine ⇌ a [pyruvate dehydrogenase E2 protein] N6-lipoyl-L-lysine + 2-Hydroxyethyl-ThPP in the intracellular. MNXR62612_i, encoded by MetaCyc_GJXV_1853_MONOMER or MetaCyc_GJXV_1855_MONOMER.
- H(+) + NADH(2-) + a [pyruvate dehydrogenase E2 protein] N6-lipoyl-L-lysine ⇌ a [pyruvate dehydrogenase E2 protein] N6-dihydrolipoyl-L-lysine + NAD(+) in the intracellular. MNXR24110_i (EC 1.8.1.4), encoded by MetaCyc_GJXV_310_MONOMER or MetaCyc_GJXV_1853_MONOMER or MetaCyc_GJXV_1855_MONOMER or MetaCyc_GJXV_3250_MONOMER.
- CoA + a [pyruvate dehydrogenase E2 protein] N6-S-acetyldihydrolipoyl-L-lysine ⇌ a [pyruvate dehydrogenase E2 protein] N6-dihydrolipoyl-L-lysine + acetyl-CoA(4-) in the intracellular. MNXR24111_i (EC 2.3.1.12), encoded by MetaCyc_GJXV_1853_MONOMER or MetaCyc_GJXV_1855_MONOMER.
- H(+) + CoA + N(1)-acetylsperminium(3+) ⇌ acetyl-CoA(4-) + spermine(4+) in the intracellular. MNXR1597_i (EC 2.3.1.57, 2.6.1.29), no gene assigned.
- H(+) + CoA + Aliphatic-N-Acetyl-Diamines ⇌ an aliphatic α,ω-diamine + acetyl-CoA(4-) in the intracellular. MNXR20296_i (EC 2.3.1.57), encoded by MetaCyc_GJXV_3438_MONOMER.
- H(+) + CoA + N(1)-acetylspermidine ⇌ spermidine(3+) + acetyl-CoA(4-) in the intracellular. MNXR4886_i (EC 2.3.1.57), no gene assigned.
- CoA + chloramphenicol 3-acetate ⇌ acetyl-CoA(4-) + chloramphenicol in the intracellular. Acetyl-CoA:chloramphenicol O3-acetyltransferase (EC 2.3.1.28), encoded by MetaCyc_GJXV_710_MONOMER or MetaCyc_GJXV_3183_MONOMER.
- CoA + CO(2) + an acetoacetyl-[acp] ⇌ acetyl-CoA(4-) + a malonyl-[acp] in the intracellular. MNXR19386_i (EC 2.3.1.180), encoded by MetaCyc_GJXV_3423_MONOMER.
- H(+) + holo-[acyl-carrier protein] + malonyl-CoA ⇌ CoA + a malonyl-[acp] in the intracellular. MNXR62017_i (EC 2.3.1.39), encoded by MetaCyc_GJXV_798_MONOMER.
- a cis-Δ3-decenoyl-[acp] + a malonyl-[acp] ⇌ a 3-oxo-cis-Δ5-dodecenoyl-[acp] + CO(2) + holo-[acyl-carrier protein] in the intracellular. MNXR37931_i, encoded by MetaCyc_GJXV_3423_MONOMER.
- H(+) + a 3-oxo-cis-Δ5-dodecenoyl-[acp] + NADPH ⇌ a 3R-hydroxy cis Δ5-dodecenoyl-[acp] + NADP(+) in the intracellular. MNXR24130_i (EC 1.1.1.100), encoded by MetaCyc_GJXV_3840_MONOMER.
- a trans-Δ3-cis-Δ5-dodecenoyl-[acp] + H2O ⇌ a 3R-hydroxy cis Δ5-dodecenoyl-[acp] in the intracellular. MNXR24131_i (EC 4.2.1.59), no gene assigned.
- H(+) + a trans-2-enoyl-[acyl-carrier protein] + NADPH ⇌ NADP(+) + a 2,3,4-saturated fatty acyl-[acp] in the intracellular. MNXR20331_i (EC 1.3.1.10), no gene assigned.
- H(+) + NADH(2-) + a trans-2-enoyl-[acyl-carrier protein] ⇌ a 2,3,4-saturated fatty acyl-[acp] + NAD(+) in the intracellular. MNXR20330_i (EC 1.3.1.9), encoded by MetaCyc_GJXV_4266_MONOMER.